ModelinRefCondition_lipidAds_c (bgoli/cbmpy-dev): Anaplerotic Reactions
Organism: an organism or community that the file does not name
3 reactions.
The model file names no subsystems; reactions are grouped by the subsystem or pathway that their identifiers have in BiGG, VMH, KEGG or MetaCyc, so a group may be only a fragment of its pathway.

reaction | equation | compartment | EC | gene rule | PMID
phosphoenolpyruvate carboxylase | CO2 + H2O + Phosphoenolpyruvate => H+ + Phosphate + Oxaloacetate | cytosol | 4.1.1.31 | - | -
inorganic diphosphatase | H2O + Diphosphate => H+ + 2 Phosphate | cytosol | 3.6.1.1 | - | -
malic enzyme (NAD) | NADP+ + L-Malate => CO2 + NADPH + Pyruvate | cytosol | 1.1.1.38, 1.1.1.39 | - | -